Vancomycin resistance - Acidovorax sp. KKS102
KEGG pathway ack01502
Organism: Acidovorax sp. KKS102 (Prokaryotes > Bacteria > Betaproteobacteria > Acidovorax)
Projected from a reference pathway through KEGG orthologs, so not all of it need apply to this organism.
Class: Human Diseases > Drug resistance: antimicrobial

Genes
  ddl (C380_03760): D-alanine--D-alanine ligase [K01921; EC 6.3.2.4]
  alr (C380_01445): alanine racemase [K01775; EC 5.1.1.1]
  C380_03730: UDP-N-acetylmuramoylalanyl-D-glutamyl-2,6-diaminopimelate--D-alanyl-D-alanyl ligase [K01929; EC 6.3.2.10]
  mraY (C380_03735): phospho-N-acetylmuramoyl-pentapeptide-transferase [K01000; EC 2.7.8.13]
  murG (C380_03750): undecaprenyldiphospho-muramoylpentapeptide beta-N-acetylglucosaminyltransferase [K02563; EC 2.4.1.227]
